One subsystem of Path2Models BMID000000140777, a genome-scale metabolic model of Mycobacterium bovis (strain ATCC BAA-935 / AF2122/97): 3 reactions and 3 genes.
The model assigns no subsystems; reactions are grouped by the KEGG pathway of their KEGG reaction, so a group may be only a fragment of its pathway. Arrows are two-way because the pipeline did not curate directions.

1. 1-Acyl-glycerone-3-phosphate:long-chain-alcohol O-3-phospho-2-oxopropanyltransferase, EC 2.5.1.26
   1-acylglycerone 3-phosphate + fatty alcohol ⇌ Long-chain acid anion + O-alkylglycerone phosphate  (intracellular)
   Genes: Mb2275 or Mb3134c

2. Plasmenylethanolamine ethanolamine phosphohydrolase, EC 3.1.4.3
   H(+) + phosphoethanolamine + 1-O-(alk-1-enyl)-2-O-acylglycerol ⇌ 1-(alk-1-enyl)-2-acyl-sn-glycero-3-phosphoethanolamine + H2O  (intracellular)
   Genes: Mb1784c

3. R07384, EC 2.7.8.1
   H(+) + 1-(alk-1-enyl)-2-acyl-sn-glycero-3-phosphoethanolamine + CMP ⇌ 1-O-(alk-1-enyl)-2-O-acylglycerol + CDP-ethanolamine(1-)  (intracellular)
   Genes: Mb1784c

Subsystem: Ether lipid metabolism